Path2Models BMID000000140847: Pyrimidine metabolism
Organism: Chlamydophila felis (strain Fe/C-56)
46 reactions and 37 genes.
The model assigns no subsystems; reactions are grouped by the KEGG pathway of their KEGG reaction, so a group may be only a fragment of its pathway. Arrows are two-way because the pipeline did not curate directions.

1. ATP:UMP phosphotransferase, EC 2.7.4.14, 2.7.4.22, 2.7.4.25, 2.7.4.4
   UDP + ADP ⇌ ATP + UMP(2-)  (intracellular)
   Genes: CF0961 or CF0833 or MetaCyc_GJCG_997_MONOMER or MetaCyc_GJCG_862_MONOMER

2. Uridine 5'-monophosphate phosphohydrolase, EC 3.1.3.1, 3.1.3.2, 3.1.3.25, 3.1.3.31, 3.1.3.5, 3.1.4.16
   H2O + UMP(2-) ⇌ uridine + phosphate  (intracellular)
   Genes: CF0488

3. ATP:uridine 5'-phosphotransferase, EC 2.7.1.48
   H(+) + ADP + UMP(2-) ⇌ uridine + ATP  (intracellular)

4. Cytidine aminohydrolase, EC 3.5.4.5
   H(+) + H2O + cytidine ⇌ NH4(+) + uridine  (intracellular)

5. CTP aminohydrolase, EC 3.5.4.13
   H(+) + H2O + CTP(3-) ⇌ UTP (3-) + NH4(+)  (intracellular)
   Genes: CF0603

6. UTP:ammonia ligase (ADP-forming), EC 6.3.4.2
   2 H(+) + CTP(3-) + ADP + phosphate ⇌ UTP (3-) + NH4(+) + ATP  (intracellular)
   Genes: CF0407

7. dCTP aminohydrolase, EC 3.5.4.13, 3.5.4.14
   H(+) + H2O + dCTP(3-) ⇌ NH4(+) + dUTP(3-)  (intracellular)
   Genes: CF0603 or MetaCyc_GJCG_628_MONOMER

8. dUTP nucleotidohydrolase, EC 3.6.1.19, 3.6.1.23
   H2O + dUTP(3-) ⇌ H(+) + diphosphate(3-) + dUMP  (intracellular)
   Genes: CF0659 or CF0031 or MetaCyc_GJCG_685_MONOMER

9. ATP:dUMP phosphotransferase, EC 2.7.4.14, 2.7.4.22, 2.7.4.25, 2.7.4.4, 2.7.4.9, 2.7.4.-
   dUDP + ADP ⇌ dUMP + ATP  (intracellular)
   Genes: CF0500

10. 5,10-Methylenetetrahydrofolate:dUMP C-methyltransferase, EC 2.1.1.45
   (6R)-5,10-methylenetetrahydrofolate + dUMP ⇌ dTMP + dihydrofolate(2-)  (intracellular)
   Genes: MetaCyc_GJCG_16_MONOMER

11. ATP:dTMP phosphotransferase, EC 2.7.4.12, 2.7.4.9
   dTDP + ADP ⇌ dTMP + ATP  (intracellular)
   Genes: CF0500 or MetaCyc_GJCG_524_MONOMER

12. Thymidylate 5'-phosphohydrolase, EC 3.1.3.35, 3.1.3.5
   H2O + dTMP ⇌ thymidine + phosphate  (intracellular)
   Genes: CF0488

13. ATP:thymidine 5'-phosphotransferase, EC 2.7.1.21
   H(+) + dTMP + ADP ⇌ ATP + thymidine  (intracellular)

14. thymidine:phosphate deoxy-alpha-D-ribosyltransferase, EC 2.4.2.2, 2.4.2.4
   thymidine + phosphate ⇌ thymine + 2-deoxy-alpha-D-ribose 1-phosphate(2-)  (intracellular)

15. Orotidine-5'-phosphate:diphosphate phospho-alpha-D-ribosyl-transferase, EC 2.4.2.10
   orotate + 5-phosphoribosyl diphosphate ⇌ diphosphate(3-) + orotidine 5'-phosphate(3-)  (intracellular)
   Genes: CF0874 or MetaCyc_GJCG_906_MONOMER

16. orotidine-5'-phosphate carboxy-lyase (UMP-forming), EC 4.1.1.23
   H(+) + orotidine 5'-phosphate(3-) ⇌ CO(2) + UMP(2-)  (intracellular)
   Genes: MetaCyc_GJCG_906_MONOMER

17. Uridine triphosphate pyrophosphohydrolase, EC 3.1.3.31, 3.1.4.1, 3.6.1.19, 3.6.1.23, 3.6.1.8, 3.6.1.9
   H(+) + diphosphate(3-) + UMP(2-) ⇌ UTP (3-) + H2O  (intracellular)
   Genes: CF0031

18. UTP:RNA uridylyltransferase, EC 2.7.7.48, 2.7.7.52, 2.7.7.6
   diphosphate(3-) + A 3'-phosphopolynucleotide ⇌ UTP (3-) + A 3'-phosphopolynucleotide  (intracellular)
   Genes: CF0320 or CF0321 or CF0892

19. polyribonucleotide:phosphate uridylyltransferase, EC 2.7.7.8
   UDP + A 3'-phosphopolynucleotide ⇌ A 3'-phosphopolynucleotide + phosphate  (intracellular)
   Genes: CF0252

20. CTP:RNA cytidylyltransferase (DNA-directed), EC 2.7.7.48, 2.7.7.6
   A 3'-phosphopolynucleotide + CTP(3-) ⇌ diphosphate(3-) + A 3'-phosphopolynucleotide  (intracellular)
   Genes: CF0320 or CF0321 or CF0892

21. polyribonucleotide:phosphate cytidylyltransferase, EC 2.7.7.8
   CDP + A 3'-phosphopolynucleotide ⇌ A 3'-phosphopolynucleotide + phosphate  (intracellular)
   Genes: CF0252

22. Deoxycytidine triphosphate:DNA deoxynucleotidyltransferase (DNA-directed), EC 2.7.7.7
   diphosphate(3-) + DNA ⇌ dCTP(3-) + DNA  (intracellular)
   Genes: CF0499 or CF0562 or CF0594 or CF0624 or CF0671 or CF0878 or CF0921 or CF0931

23. ATP:dCDP phosphotransferase, EC 2.7.4.6
   H(+) + ATP + dCDP ⇌ dCTP(3-) + ADP  (intracellular)
   Genes: CF0885 or MetaCyc_GJCG_918_MONOMER

24. deoxythymidine triphosphate:DNA deoxynucleotidyltransferase (DNA-directed), EC 2.7.7.7
   diphosphate(3-) + DNA ⇌ dTTP(3-) + DNA  (intracellular)
   Genes: CF0499 or CF0562 or CF0594 or CF0624 or CF0671 or CF0878 or CF0921 or CF0931

25. ATP:dTDP phosphotransferase, EC 2.7.4.6
   H(+) + dTDP + ATP ⇌ dTTP(3-) + ADP  (intracellular)
   Genes: CF0885 or MetaCyc_GJCG_918_MONOMER

26. UMP:diphosphate phospho-alpha-D-ribosyltransferase, EC 2.4.2.9
   uracil + 5-phosphoribosyl diphosphate ⇌ diphosphate(3-) + UMP(2-)  (intracellular)

27. GTP:uridine 5'-phosphotransferase, EC 2.7.1.48
   H(+) + uridine + GTP ⇌ H(+) + GDP(2-) + UMP(2-)  (intracellular)

28. GTP:cytidine 5'-phosphotransferase, EC 2.7.1.-, 2.7.1.48
   H(+) + cytidine + GTP ⇌ H(+) + GDP(2-) + CMP  (intracellular)

29. ATP:UDP phosphotransferase, EC 2.7.4.6
   H(+) + UDP + ATP ⇌ UTP (3-) + ADP  (intracellular)
   Genes: CF0885 or MetaCyc_GJCG_918_MONOMER

30. UTP:L-glutamine amido-ligase (ADP-forming), EC 6.3.4.2
   2 H(+) + CTP(3-) + ADP + L-glutamate + phosphate ⇌ UTP (3-) + H2O + ATP + L-glutamine zwitterion  (intracellular)
   Genes: CF0407 or MetaCyc_GJCG_425_MONOMER

31. hydrogen-carbonate:L-glutamine amido-ligase (ADP-forming, carbamate-phosphorylating), EC 6.3.5.5
   H2O + 2 ATP + L-glutamine zwitterion + bicarbonate ⇌ 2 H(+) + carbamoyl phosphate(2-) + 2 ADP + L-glutamate + phosphate  (intracellular)

32. carbamoyl-phosphate:L-aspartate carbamoyltransferase, EC 2.1.3.2
   H(+) + N-carbamoyl-L-aspartate(2-) + phosphate ⇌ carbamoyl phosphate(2-) + L-aspartate(1-)  (intracellular)

33. ATP:dUDP phosphotransferase, EC 2.7.4.6
   H(+) + ATP + dUDP ⇌ dUTP(3-) + ADP  (intracellular)
   Genes: CF0885

34. Cytosine aminohydrolase, EC 3.5.4.1
   H(+) + H2O + cytosine ⇌ NH4(+) + uracil  (intracellular)

35. Uridine:phosphate alpha-D-ribosyltransferase, EC 2.4.2.2, 2.4.2.3
   uridine + phosphate ⇌ uracil + alpha-D-ribose 1-phosphate(2-)  (intracellular)

36. ATP:CDP phosphotransferase, EC 2.7.4.3, 2.7.4.6
   H(+) + CDP + ATP ⇌ CTP(3-) + ADP  (intracellular)
   Genes: CF0885 or MetaCyc_GJCG_918_MONOMER

37. ATP:CMP phosphotransferase, EC 2.7.4.14, 2.7.4.25, 2.7.4.3
   CDP + ADP ⇌ ATP + CMP  (intracellular)
   Genes: CF0833 or MetaCyc_GJCG_862_MONOMER

38. Cytidine-5'-monophosphate phosphohydrolase, EC 3.1.3.1, 3.1.3.2, 3.1.3.5
   H2O + CMP ⇌ cytidine + phosphate  (intracellular)
   Genes: CF0488

39. ATP:cytidine 5'-phosphotransferase, EC 2.7.1.-, 2.7.1.48, 2.7.1.76
   H(+) + CMP + ADP ⇌ ATP + cytidine  (intracellular)

40. (S)-dihydroorotate amidohydrolase, EC 3.5.2.3
   H2O + (S)-dihydroorotate ⇌ H(+) + N-carbamoyl-L-aspartate(2-)  (intracellular)

41. 2'-Deoxyuridine 5'-diphosphate:oxidized-thioredoxin 2'-oxidoreductase, EC 1.17.4.1
   thioredoxin + UDP ⇌ thioredoxin disulfide + H2O + dUDP  (intracellular)
   Genes: CF0237 or CF0238 or MetaCyc_GJCG_246_MONOMER or MetaCyc_GJCG_247_MONOMER

42. NADPH:oxidized-thioredoxin oxidoreductase, EC 1.6.4.5, 1.8.1.9
   H(+) + thioredoxin disulfide + NADPH ⇌ thioredoxin + NADP(+)  (intracellular)
   Genes: CF0539 or MetaCyc_GJCG_563_MONOMER

43. 2'-Deoxycytidine diphosphate:oxidized-thioredoxin 2'-oxidoreductase, EC 1.17.4.1
   thioredoxin + CDP ⇌ thioredoxin disulfide + H2O + dCDP  (intracellular)
   Genes: CF0237 or CF0238

44. ATP:dCMP phosphotransferase, EC 2.7.4.14, 2.7.4.25, 2.7.4.-
   dCDP + ADP ⇌ dCMP(2-) + ATP  (intracellular)
   Genes: CF0833 or MetaCyc_GJCG_862_MONOMER

45. 2'-Deoxycytidine 5'-monophosphate phosphohydrolase, EC 3.1.3.-, 3.1.3.5
   H2O + dCMP(2-) ⇌ 2'-deoxycytidine + phosphate  (intracellular)
   Genes: CF0488

46. dCDP nucleotidohydrolase, EC 3.6.1.12, 3.6.1.15, 3.6.1.19, 3.6.1.6, 3.6.1.9
   H2O + dCDP ⇌ H(+) + dCMP(2-) + phosphate  (intracellular)
   Genes: CF0833

Genes: CF0237, CF0238, MetaCyc_GJCG_246_MONOMER, MetaCyc_GJCG_247_MONOMER, CF0961, CF0833, MetaCyc_GJCG_997_MONOMER, MetaCyc_GJCG_862_MONOMER, CF0874, MetaCyc_GJCG_906_MONOMER, CF0252, CF0320, CF0321, CF0892, CF0885, MetaCyc_GJCG_918_MONOMER, CF0603, CF0407, MetaCyc_GJCG_425_MONOMER, CF0488, CF0539, MetaCyc_GJCG_563_MONOMER, MetaCyc_GJCG_628_MONOMER, CF0499, CF0562, CF0594, CF0624, CF0671, CF0878, CF0921, CF0931, CF0659, CF0031, MetaCyc_GJCG_685_MONOMER, CF0500, MetaCyc_GJCG_524_MONOMER, MetaCyc_GJCG_16_MONOMER